A KEGG organism pathway
Organism: Lysinibacillus sp. RS11 (Prokaryotes > Bacteria > Bacilli > Lysinibacillus)
Genes are placed on KEGG's reference pathway by orthology. The organism may not use every step.
Only part of this genome's gene assignments is listed here.

Reactions:
beta-Alanine => Pantothenate. ATP + (R)-Pantoate + beta-Alanine <=> AMP + Diphosphate + Pantothenate (R02473, EC 6.3.2.1). Catalysed by pantoate--beta-alanine ligase: panC (AB9L17_07575).
L-Aspartate => beta-Alanine. L-Aspartate <=> beta-Alanine + CO2 (R00489, EC 4.1.1.11). Catalysed by aspartate 1-decarboxylase: panD (AB9L17_07580).
5,6-Dihydrouracil <=> Uracil. 5,6-Dihydrouracil + NAD+ <=> Uracil + NADH + H+ (R00977, EC 1.3.1.1). Catalysed by dihydropyrimidine dehydrogenase (NAD+) subunit PreA: preA (AB9L17_07650).

The pathway described above: beta-Alanine metabolism - Lysinibacillus sp. RS11
KEGG pathway lyr00410
Class: Metabolism > Metabolism of other amino acids
